Cell Envelope Biosynthesis in an organism or community that the file does not name
Subsystem of GCF_020709275.1 (pascalaldo/bigg_models_data), a genome-scale metabolic model of an organism or community that the file does not name. It holds 17 reactions and 22 genes.
The model file names no subsystems; reactions are grouped by the subsystem or pathway that their identifiers have in BiGG, VMH, KEGG or MetaCyc, so a group may be only a fragment of its pathway.

reaction | equation | compartment | EC | gene rule | PMID
ALAALAr: D-alanine-D-alanine ligase (reversible) | 2 D-Alanine + ATP <-> ADP + D-Alanyl-D-alanine + H+ + Phosphate | cytosol | 6.3.2.4 | CLOINNGCF_020709275_16145 or CLOINNGCF_020709275_18440 | -
UGMDDS: UDP-N-acetylmuramoyl-L-alanyl-D-glutamyl-meso-2,6-diaminopimeloyl-D-alanyl-D-alanine synthetase | D-Alanyl-D-alanine + ATP + UDP-N-acetylmuramoyl-L-alanyl-D-gamma-glutamyl-meso-2,6-diaminopimelate -> ADP + H+ + Phosphate + UDP-N-acetylmuramoyl-L-alanyl-D-glutamyl-meso-2,6-diaminopimeloyl-D-alanyl-D-alanine | cytosol | 6.3.2.10 | CLOINNGCF_020709275_10500 or CLOINNGCF_020709275_16140 | -
PAPPT3: Phospho-N-acetylmuramoyl-pentapeptide-transferase (meso-2,6-diaminopimelate) | Undecaprenyl phosphate + UDP-N-acetylmuramoyl-L-alanyl-D-glutamyl-meso-2,6-diaminopimeloyl-D-alanyl-D-alanine -> Undecaprenyl-diphospho-N-acetylmuramoyl-L-alanyl-D-glutamyl-meso-2,6-diaminopimeloyl-D-alanyl-D-alanine + UMP | cytosol | 2.7.8.13 | CLOINNGCF_020709275_11445 | -
UAGPT3: UDP-N-acetylglucosamine-N-acetylmuramyl-(pentapeptide)pyrophosphoryl-undecaprenol N-acetylglucosamine transferase | UDP-N-acetyl-D-glucosamine + Undecaprenyl-diphospho-N-acetylmuramoyl-L-alanyl-D-glutamyl-meso-2,6-diaminopimeloyl-D-alanyl-D-alanine -> H+ + Undecaprenyl-diphospho-N-acetylmuramoyl-(N-acetylglucosamine)-L-ala-D-glu-meso-2,6-diaminopimeloyl-D-ala-D-ala + UDP | cytosol | 2.4.1.227 | CLOINNGCF_020709275_17810 | -
G1PACT: Glucosamine-1-phosphate N-acetyltransferase | Acetyl-CoA + D-Glucosamine 1-phosphate -> N-Acetyl-D-glucosamine 1-phosphate + Coenzyme A + H+ | cytosol | 2.3.1.157, 2.3.1.4 | CLOINNGCF_020709275_02985 or CLOINNGCF_020709275_05815 | -
UAGDP: UDP-N-acetylglucosamine diphosphorylase | N-Acetyl-D-glucosamine 1-phosphate + H+ + UTP -> Diphosphate + UDP-N-acetyl-D-glucosamine | cytosol | 2.7.7.23 | CLOINNGCF_020709275_02985 or CLOINNGCF_020709275_05815 | -
UAGCVT: UDP-N-acetylglucosamine 1-carboxyvinyltransferase | Phosphoenolpyruvate + UDP-N-acetyl-D-glucosamine -> Phosphate + UDP-N-acetyl-3-O-(1-carboxyvinyl)-D-glucosamine | cytosol | 2.5.1.7 | CLOINNGCF_020709275_14065 | -
UAPGR: UDP-N-acetylenolpyruvoylglucosamine reductase | H+ + Nicotinamide adenine dinucleotide phosphate - reduced + UDP-N-acetyl-3-O-(1-carboxyvinyl)-D-glucosamine -> Nicotinamide adenine dinucleotide phosphate + UDP-N-acetylmuramate | cytosol | 1.3.1.98 | CLOINNGCF_020709275_17815 or CLOINNGCF_020709275_18240 | -
UAMAS: UDP-N-acetylmuramoyl-L-alanine synthetase | L-Alanine + ATP + UDP-N-acetylmuramate -> ADP + H+ + Phosphate + UDP-N-acetylmuramoyl-L-alanine | cytosol | 6.3.2.8 | CLOINNGCF_020709275_07940 | -
UAMAGS: UDP-N-acetylmuramoyl-L-alanyl-D-glutamate synthetase | ATP + D-Glutamate + UDP-N-acetylmuramoyl-L-alanine -> ADP + H+ + Phosphate + UDP-N-acetylmuramoyl-L-alanyl-D-glutamate | cytosol | 6.3.2.9 | CLOINNGCF_020709275_11440 | -
UAAGDS: UDP-N-acetylmuramoyl-L-alanyl-D-glutamyl-meso-2,6-diaminopimelate synthetase | Meso-2,6-Diaminoheptanedioate + ATP + UDP-N-acetylmuramoyl-L-alanyl-D-glutamate -> ADP + H+ + Phosphate + UDP-N-acetylmuramoyl-L-alanyl-D-gamma-glutamyl-meso-2,6-diaminopimelate | cytosol | 6.3.2.13 | CLOINNGCF_020709275_04945 | -
GALUi: UTP-glucose-1-phosphate uridylyltransferase (irreversible) | D-Glucose 1-phosphate + H+ + UTP -> Diphosphate + UDPglucose | cytosol | 2.7.7.64, 2.7.7.9 | CLOINNGCF_020709275_05815 | -
GF6PTA: Glutamine-fructose-6-phosphate transaminase | D-Fructose 6-phosphate + L-Glutamine -> D-Glucosamine 6-phosphate + L-Glutamate | cytosol | 2.6.1.16 | CLOINNGCF_020709275_06130 or CLOINNGCF_020709275_14900 or CLOINNGCF_020709275_17335 | -
PGAMT: Phosphoglucosamine mutase | D-Glucosamine 1-phosphate <-> D-Glucosamine 6-phosphate | cytosol | 5.4.2.10 | CLOINNGCF_020709275_02060 | -
GLUR: Glutamate racemase | D-Glutamate <-> L-Glutamate | cytosol | 5.1.1.3 | CLOINNGCF_020709275_11295 | -
MI1PP: Myo-inositol 1-phosphatase | H2O + 1D-myo-Inositol 1-phosphate -> Myo-Inositol + Phosphate | cytosol | 3.1.3.25 | CLOINNGCF_020709275_10435 or CLOINNGCF_020709275_13435 | -
UDCPDP: Undecaprenyl-diphosphatase | H2O + Undecaprenyl diphosphate -> H+ + Phosphate + Undecaprenyl phosphate | cytosol | - | CLOINNGCF_020709275_11435 | -